Pyruvate metabolism in Ehrlichia ruminantium (strain Welgevonden)
Subsystem of Path2Models BMID000000140811, a genome-scale metabolic model of Ehrlichia ruminantium (strain Welgevonden). It holds 14 reactions and 15 genes.
The model assigns no subsystems; reactions are grouped by the KEGG pathway of their KEGG reaction, so a group may be only a fragment of its pathway. Arrows are two-way because the pipeline did not curate directions.

- succinate(2-) + Ubiquinone <-> Ubiquinol + fumarate(2-) in the intracellular. Succinate:ubiquinone oxidoreductase (EC 1.3.5.1), encoded by sdhC or sdhD or ERUM_RS03685 or sdhA. KEGG R02164.
- H2O + fumarate(2-) <-> (S)-malate in the intracellular. (S)-malate hydro-lyase (fumarate-forming) (EC 4.2.1.2), encoded by fumC. KEGG R01082.
- H(+) + NADH(2-) + oxaloacetate <-> NAD(+) + (S)-malate in the intracellular. (S)-malate:NAD+ oxidoreductase (EC 1.1.1.299, 1.1.1.37, 1.1.1.38), encoded by mdh. KEGG R00342.
- CO(2) + pyruvate + NADPH <-> NADP(+) + (S)-malate in the intracellular. (S)-Malate:NADP+ oxidoreductase(oxaloacetate-decarboxylating) (EC 1.1.1.38, 1.1.1.39, 1.1.1.40, 4.1.1.3), encoded by ERUM_RS00670. KEGG R00216.
- NAD(+) + (S)-malate <-> NADH(2-) + CO(2) + pyruvate in the intracellular. (S)-malate:NAD+ oxidoreductase (decarboxylating) (EC 1.1.1.38, 1.1.1.39, 1.1.1.40, 4.1.1.3), encoded by ERUM_RS00670. KEGG R00214.
- H(+) + H(+) + pyruvate + Thiamine diphosphate <-> CO(2) + 2-Hydroxyethyl-ThPP in the intracellular. pyruvate:thiamin diphosphate acetaldehydetransferase (decarboxylating) (EC 1.2.4.1, 2.2.1.6, 4.1.1.1), encoded by ERUM_RS00550 or pdhA or ERUM_RS00385 or lpdA or lpdA. KEGG R00014.
- H(+) + [Dihydrolipoyllysine-residue acetyltransferase] S-acetyldihydrolipoyllysine + Thiamine diphosphate <-> 2-Hydroxyethyl-ThPP + Enzyme N6-(lipoyl)lysine in the intracellular. R03270 (EC 1.2.4.1), encoded by ERUM_RS00550 or pdhA or ERUM_RS00385 or lpdA or lpdA. KEGG R03270.
- H(+) + NADH(2-) + Enzyme N6-(lipoyl)lysine <-> dihydrolipoylprotein + NAD(+) in the intracellular. enzyme N6-(dihydrolipoyl)lysine:NAD+ oxidoreductase (EC 1.8.1.4), encoded by lpdA or lpdA or ERUM_RS01455 or odhB or ERUM_RS00385 or ERUM_RS00550 or pdhA. KEGG R07618.
- dihydrolipoylprotein + acetyl-CoA(4-) <-> CoA + [Dihydrolipoyllysine-residue acetyltransferase] S-acetyldihydrolipoyllysine in the intracellular. acetyl-CoA:enzyme N6-(dihydrolipoyl)lysine S-acetyltransferase (EC 2.3.1.12), encoded by ERUM_RS00385 or ERUM_RS00550 or lpdA or lpdA or pdhA. KEGG R02569.
- H(+) + CO(2) + reduced ferredoxin + acetyl-CoA(4-) <-> CoA + oxidized ferredoxin + pyruvate in the intracellular. pyruvate:ferredoxin 2-oxidoreductase (CoA-acetylating) (EC 1.2.7.-, 1.2.7.1), encoded by ERUM_RS00385 or ERUM_RS00550 or lpdA or lpdA or pdhA. KEGG R01196.
- pyruvate + ATP + phosphate <-> H(+) + diphosphate(3-) + AMP + phosphoenolpyruvate in the intracellular. ATP:pyruvate,phosphate phosphotransferase (EC 2.7.9.1), encoded by ppdK. KEGG R00206.
- pyruvate + ATP <-> H(+) + ADP + phosphoenolpyruvate in the intracellular. ATP:pyruvate 2-O-phosphotransferase (EC 2.7.1.40), encoded by ndk. KEGG R00200.
- CoA + pyruvate <-> acetyl-CoA(4-) + formate in the intracellular. Acetyl-CoA:formate C-acetyltransferase (EC 1.97.1.4, 2.3.1.54), encoded by ERUM_RS00385 or ERUM_RS00550 or lpdA or lpdA or pdhA. KEGG R00212.
- H(+) + oxaloacetate + NADPH <-> NADP(+) + (S)-malate in the intracellular. (S)-malate:NADP+ oxidoreductase (EC 1.1.1.299, 1.1.1.82), encoded by mdh. KEGG R00343.

Genes: ERUM_RS00550, pdhA, ERUM_RS00385, lpdA, ERUM_RS01455, odhB, fumC, mdh, ppdK, ERUM_RS00670, ndk, sdhC, sdhD, ERUM_RS03685, sdhA